Cardiolipin Biosynthesis CL(12:0/13:0/a-17:0/18:2(9Z,11Z)) (SMP0264108)

Organism: Mus musculus
Category: Metabolite Pathway / Metabolic

Reactions among these elements:
1. Dihydroxyacetone phosphate + NADH => Glycerol 3-phosphate + NAD; catalysed by Glycerol-3-phosphate dehydrogenase [NAD(+)], cytoplasmic (Gpd1)
2. Lauroyl-CoA + Glycerol 3-phosphate => Coenzyme A + LysoPA(12:0/0:0); catalysed by Glycerol-3-phosphate acyltransferase (Gpam), glycerol-3-phosphate acyltransferase

Proteins:
Glycerol-3-phosphate dehydrogenase [NAD(+)], cytoplasmic (Gpd1, P13707); Glycerol-3-phosphate dehydrogenase [NAD(+)], cytoplasmic (Gpd1, Q5DTS5); 1-Acyl-sn-glycerol-3-phosphate acyltransferase epsilon (Agpat5, Q9D1E8); 1-acyl-sn-glycerol-3-phosphate acyltransferase epsilon (Agpat5, Q8CGN6); Phosphatidate cytidylyltransferase 2 (Cds2, Q99L43); Phosphatidate cytidylyltransferase 2 (Cds2, Q6NSU1); CDP-diacylglycerol--glycerol-3-phosphate 3-phosphatidyltransferase, mitochondrial (Pgs1, Q8BHF7); CDP-diacylglycerol--glycerol-3-phosphate 3-phosphatidyltransferase, mitochondrial (Pgs1, Q8R4R7); Phosphatidylglycerophosphatase and protein-tyrosine phosphatase 1 (Ptpmt1, Q66GT5); Phosphatidylglycerophosphatase and protein-tyrosine phosphatase 1 (Ptpmt1, Q9D622); Glycerol-3-phosphate acyltransferase; Cardiolipin synthase

Genes in the diagram:
Gpam, Crls1

Metabolites:
CDP-DG(a-17:0/18:2(9Z,11Z)); Coenzyme A; Cytidine monophosphate; Cytidine triphosphate; Dihydroxyacetone phosphate; Glycerol 3-phosphate; Hydrogen Ion; Lauroyl-CoA; LysoPA(12:0/0:0); NAD; NADH; PG(16:0/16:0); Phosphate; Pyrophosphate; Tridecanoyl-CoA; Water

Description:
Cardiolipin (CL) is an important component of the inner mitochondrial membrane where it constitutes about 20% of the total lipid composition. It is essential for the optimal function of numerous enzymes that are involved in mitochondrial energy metabolism (Wikipedia). Cardiolipin biosynthesis occurs mainly in the mitochondria, but there also exists an alternative synthesis route for CDP-diacylglycerol that takes place in the endoplasmic reticulum. This second route may supplement this pathway. All membrane-localized enzymes are coloured dark green in the image. First, dihydroxyacetone phosphate (or glycerone phosphate) from glycolysis is used by the cytosolic enzyme glycerol-3-phosphate dehydrogenase [NAD(+)] to synthesize sn-glycerol 3-phosphate. Second, the mitochondrial outer membrane enzyme glycerol-3-phosphate acyltransferase esterifies an acyl-group to the sn-1 position of sn-glycerol 3-phosphate to form 1-acyl-sn-glycerol 3-phosphate (lysophosphatidic acid or LPA). Third, the enzyme 1-acyl-sn-glycerol-3-phosphate acyltransferase converts LPA into phosphatidic acid (PA or 1,2-diacyl-sn-glycerol 3-phosphate) by esterifying an acyl-group to the sn-2 position of the glycerol backbone. PA is then transferred to the inner mitochondrial membrane to continue cardiolipin synthesis. Fourth, magnesium-dependent phosphatidate cytidylyltransferase catalyzes the conversion of PA into CDP-diacylglycerol. Fifth, CDP-diacylglycerol--glycerol-3-phosphate 3-phosphatidyltransferase synthesizes phosphatidylglycerophosphate (PGP). Sixth, phosphatidylglycerophosphatase and protein-tyrosine phosphatase dephosphorylates PGP to form phosphatidylglycerol (PG). Last, cardiolipin synthase catalyzes the synthesis of cardiolipin by transferring a phosphatidyl group from a second CDP-diacylglycerol to PG. It requires a divalent metal cation cofactor.

References:
PMID 3027100, PMID 3755721, PMID 3015943, PMID 1721057, PMID 16682971, PMID 16141072